# Cardiolipin Biosynthesis CL(18:0/16:0/20:3(11Z,14Z,17Z)/14:0) (SMP0212116)

Organism: Homo sapiens
Category: Metabolite Pathway / Metabolic

## Reactions among these elements
1. Cytidine triphosphate + PA(18:0/16:0) => Pyrophosphate + CDP-DG(18:0/16:0); catalysed by Phosphatidate cytidylyltransferase 2 (CDS2)
2. Dihydroxyacetone phosphate + NADH => Glycerol 3-phosphate + NAD; catalysed by Glycerol-3-phosphate dehydrogenase [NAD(+)], cytoplasmic (GPD1)
3. CDP-DG(18:0/16:0) + Glycerol 3-phosphate => PGP(18:0/16:0) + Cytidine monophosphate; catalysed by CDP-diacylglycerol--glycerol-3-phosphate 3-phosphatidyltransferase, mitochondrial (PGS1)

## Proteins
Glycerol-3-phosphate dehydrogenase [NAD(+)], cytoplasmic (GPD1, P21695); 1-Acyl-sn-glycerol-3-phosphate acyltransferase epsilon (AGPAT5, Q9NUQ2); Phosphatidate cytidylyltransferase 2 (CDS2, O95674); CDP-diacylglycerol--glycerol-3-phosphate 3-phosphatidyltransferase, mitochondrial (PGS1, Q32NB8); Phosphatidylglycerophosphatase and protein-tyrosine phosphatase 1 (PTPMT1, Q8WUK0); Cardiolipin synthase (CRLS1, Q9UJA2); Glycerol-3-phosphate acyltransferase

## Genes in the diagram
GPAM

## Metabolites
CDP-DG(18:0/16:0); Coenzyme A; Cytidine monophosphate; Cytidine triphosphate; Dihydroxyacetone phosphate; Glycerol 3-phosphate; Heptadecanoyl-CoA; Hydrogen Ion; LysoPA(18:0/0:0); NAD; NADH; PA(18:0/16:0); PG(16:0/16:0); PGP(18:0/16:0); Phosphate; Pyrophosphate; Water

## Summary
Cardiolipin (CL) is an important component of the inner mitochondrial membrane where it constitutes about 20% of the total lipid composition. It is essential for the optimal function of numerous enzymes that are involved in mitochondrial energy metabolism (Wikipedia). Cardiolipin biosynthesis occurs mainly in the mitochondria, but there also exists an alternative synthesis route for CDP-diacylglycerol that takes place in the endoplasmic reticulum. This second route may supplement this pathway. All membrane-localized enzymes are coloured dark green in the image. First, dihydroxyacetone phosphate (or glycerone phosphate) from glycolysis is used by the cytosolic enzyme glycerol-3-phosphate dehydrogenase [NAD(+)] to synthesize sn-glycerol 3-phosphate. Second, the mitochondrial outer membrane enzyme glycerol-3-phosphate acyltransferase esterifies an acyl-group to the sn-1 position of sn-glycerol 3-phosphate to form 1-acyl-sn-glycerol 3-phosphate (lysophosphatidic acid or LPA). Third, the enzyme 1-acyl-sn-glycerol-3-phosphate acyltransferase converts LPA into phosphatidic acid (PA or 1,2-diacyl-sn-glycerol 3-phosphate) by esterifying an acyl-group to the sn-2 position of the glycerol backbone. PA is then transferred to the inner mitochondrial membrane to continue cardiolipin synthesis. Fourth, magnesium-dependent phosphatidate cytidylyltransferase catalyzes the conversion of PA into CDP-diacylglycerol. Fifth, CDP-diacylglycerol--glycerol-3-phosphate 3-phosphatidyltransferase synthesizes phosphatidylglycerophosphate (PGP). Sixth, phosphatidylglycerophosphatase and protein-tyrosine phosphatase dephosphorylates PGP to form phosphatidylglycerol (PG). Last, cardiolipin synthase catalyzes the synthesis of cardiolipin by transferring a phosphatidyl group from a second CDP-diacylglycerol to PG. It requires a divalent metal cation cofactor.

## References
PMID 16678169, PMID 21173190, PMID 22409430, PMID 16460752, PMID 24549054, PMID 7772607, PMID 14702039, PMID 17974005